ModelinRefCondition_asn_L_c (bgoli/cbmpy-dev): Vitamins and Cofactor Biosynthesis
Organism: an organism or community that the file does not name
4 reactions.
The model file names no subsystems; reactions are grouped by the subsystem or pathway that their identifiers have in BiGG, VMH, KEGG or MetaCyc, so a group may be only a fragment of its pathway.

1. cob(II)yrinic acid a,c-diamide reductase
   NADH + 2 Cob(II)yrinate a,c diamide => H+ + NAD+ + 2 Cob(I)yrinate a,c diamide  (cytosol)

2. phosphopantothenate-cysteine ligase, EC 6.3.2.5
   CTP + L-Cysteine + D-4'-Phosphopantothenate => H+ + Phosphate + CDP + N-((R)-4-Phosphopantothenoyl)-L-cysteine  (cytosol)

3. adenosylcobinamide-phosphate synthase, EC 6.3.1.10
   ATP + Adenosyl cobyrinate hexaamide, Adenosylcobyric acid + D-1-Aminopropan-2-ol O-phosphate => ADP + H+ + Adenosyl cobinamide phosphate + Phosphate  (cytosol)

4. adenosylcobinamide-phosphate synthase, EC 6.3.1.10
   ATP + Adenosyl cobyrinate hexaamide, Adenosylcobyric acid + 1-Aminopropan-2-ol => ADP + H+ + Phosphate + Adenosyl cobinamide  (cytosol)